GCA_900475675.1 (dienerlab/2026_strain_course): thioredoxin pathway
Organism: an organism or community that the file does not name
3 reactions and 1 gene.

reaction | equation | compartment | EC | gene rule | PMID
rxn05289_c0: NADPH:oxidized-thioredoxin oxidoreductase | H+ + NADPH + trdox → NADP + trdrd | cytosol | 1.8.1.9 | LS483403_1_354 | -
rxn05910_c0: L-cysteine,glutathione:NADP+ oxidoreductase (disulfide-forming) | NADPH + S-Glutathionyl-L-cysteine → GSH + NADP + L-Cysteine | cytosol | 1.8.1.9 | LS483403_1_354 | -
rxn16213_c0: methaneselenol:NADP+ oxidoreductase | 2 H+ + 2 NADPH + Methylselenic acid → 2 H2O + 2 NADP + Methaneselenol | cytosol | 1.8.1.9 | LS483403_1_354 | -